One subsystem of Path2Models BMID000000142051, a genome-scale metabolic model of Chlamydia psittaci GR9: 1 reaction and 1 gene.
The model assigns no subsystems; reactions are grouped by the KEGG pathway of their KEGG reaction, so a group may be only a fragment of its pathway. Arrows are two-way because the pipeline did not curate directions.

1. sedoheptulose-7-phosphate:D-glyceraldehyde-3-phosphate glycolaldehydetransferase, EC 2.2.1.-, 2.2.1.1
   sedoheptulose 7-phosphate(2-) + 1-deoxy-1-imino-D-erythrose 4-phosphate ⇌ 3-amino-3-deoxy-D-fructose 6-phosphate + D-ribose 5-phosphate  (intracellular)
   Genes: B598_0929

Subsystem: Biosynthesis of ansamycins